lane121s003978_shovill (franciscozorrilla/soil_auxo): Exchange and demand reactions
Organism: an organism or community that the file does not name
189 reactions.

Boundary reactions, cytosol, leaves the system: S-Adenosyl-4-methylthio-2-oxobutanoate; Heme O C49H56FeN4O5; Lipoate (protein bound); Molybdate; (2R,4S)-2-methyl-2,3,3,4-tetrahydroxytetrahydrofuran; Siroheme.
Boundary reactions, extracellular space, both ways: 1,4-alpha-D-glucan; 2',3'-Cyclic AMP; 2',3'-Cyclic CMP; 2',3'-Cyclic GMP; 2',3'-Cyclic UMP; 2,5-diketo-D-gluconate; 2 Hydroxymethyl phenol; 2 methylbutyraldehyde; 3 AMP; 3 CMP; 3-Methylbutanoic acid; 3 UMP; 4-Aminobutanoate; 4-Hydroxy-benzyl alcohol; 5-Dehydro-D-gluconate; L Arabinitol; Acetate; Acetaldehyde; N-Acetyl-D-glucosamine; R Acetoin; Beta-Alanine; Ala L asp L; Ala L glu L; D-Alanine; L-Alanine; N-Acetyl-D-glucosamine(anhydrous)N-Acetylmuramic acid; L-Arabinose; Arbutin; L-Arginine; L-Asparagine; L-Aspartate; Biotin; Butyrate (n-C4:0); Butanesulfonate; Benzoate; Calcium; Cellobiose; Cys Gly; Citrate; Chloride; CO2; Co2+; Copper; Cu+; L-Cysteine; Cytidine; Deoxyadenosine; Decanoate (n-C10:0); Deoxycytidine; Dextrin; Deoxyribose; Deoxyuridine; Ethanolamine; Ethanesulfonate; Ethanol; Fe2+; Iron (Fe3+); Ferrypyoverdine P putida KT2440 specific; Folate; Formate; N-Formimidoyl-L-glutamate; D-Fructose; L-fuculose; Fumarate; Sn-Glycero-3-phosphocholine; Glycerophosphoglycerol; D-Galacturonate; D-Glucosamine; D-Glucose; D Gluconate; D-Glucuronate; L-Glutamine; L-Glutamate; Beta-1,3/1,4-glucan (Barley, n=4, Glc beta1->3,4 Glc); Beta-1,3/1,4-glucan (Barley, n=6, Glc beta1->3,4 Glc); Gly asn L; Gly asp L; Glycine; Gly glu L; Gly pro L C7H12N2O3; Glycine betaine; Glycerol 3-phosphate; Glycerol; Glycolate; Guanosine; Oxidized glutathione; Reduced glutathione; Guanine; Hydrogen; Hydrogen peroxide; H2O; Hydrogen sulfide; H+; Hydroxylamine; Bicarbonate; Hexanesulfonate; L-Histidine; Hydroquinone; Hexanoate (n-C6:0); Hypoxanthine; L-Isoleucine; Myo-Inositol; Isethionic acid; Potassium; D-Lactate; L-Lactate; Lactose; L-Leucine; Lipoate; Laminaribiose; L-Lysine; Alpha Methyl D glucoside; L-Malate; Maltose; D-Mannose; Beta Methylglucoside; Melibiose; Methanol; Met L ala L C8H16N2O3S; D-Methionine; L-Methionine; L methionine R oxide; L Methionine S oxide; Magnesium; Manganese; D-Mannitol; Molybdate; Methanesulfonate; Nitrogen; Nitrous oxide; Nicotinamide; Ammonium; Nitrite; Nitrate; Nitric oxide; O2; Octanoate (n-C8:0); L Ornithine; Ornithine; Oxalate; Phosphate; Pimelate; (R)-Pantothenate; Propionate (n-C3:0); L-Proline; L-Prolinylglycine; Putrescine; Pyoverdine P putida specific; Pyruvate; D-Ribose.
Boundary reactions, extracellular space, both ways: Riboflavin C17H20N4O6; L-Rhamnose; Sulfur; Salmochelin-S4; Salicin; D-Serine; L-Serine; Shikimate; Sulfite; Sulfate; Spermidine; Succinate; Sucrose; Sulfoacetate; Taurine; Tagatose; Thiamin; L-Threonine; Thymidine; Trehalose; Thiosulfate; Undecaprenyl diphosphate; Undecaprenyl phosphate; Uracil; Urate; Uridine; L-Valine; Xanthine; Xylotriose; D-Xylose; Xylan (4 backbone units, 1 glcur side chain); Xylobiose; Zinc.